Starch and sucrose metabolism in Lactobacillus curvatus ERR2221163
Subsystem of AGORA2 Lactobacillus curvatus ERR2221163, a genome-scale metabolic model of Lactobacillus curvatus ERR2221163, version 2.01. It holds 9 reactions and 6 genes.
Reactions are grouped by the subsystem they have in other AGORA2 strains.

1. 1,4-beta-D-Glucan glucohydrolase (BGLA), EC 3.2.1.21
   cellobiose + H2O => 2 D-glucose  (cytoplasm)
   Genes: ERR2221163.contigs.RAST.CDS.525 or ERR2221163.contigs.RAST.CDS.784 or ERR2221163.contigs.RAST.CDS.505

2. beta-glucosidase (methyl-alpha-D-glucoside) (MADGBG), EC 3.2.1.21
   H2O + alpha-Methyl-D-glucoside <=> D-glucose + methanol  (cytoplasm)
   Genes: ERR2221163.contigs.RAST.CDS.525 or ERR2221163.contigs.RAST.CDS.784 or ERR2221163.contigs.RAST.CDS.505

3. beta-glucosidase (MBDGBG), EC 3.2.1.21
   H2O + beta-Methylglucoside <=> D-glucose + methanol  (cytoplasm)
   Genes: ERR2221163.contigs.RAST.CDS.525 or ERR2221163.contigs.RAST.CDS.784 or ERR2221163.contigs.RAST.CDS.505

4. Maltose phosphorylase (MLTP4), EC 2.4.1.8
   Maltose + phosphate <=> beta D-Glucose 1-phosphate + D-glucose  (cytoplasm)
   Genes: ERR2221163.contigs.RAST.CDS.208 and ERR2221163.contigs.RAST.CDS.208

5. alpha,alpha-Trehalose:orthophosphate beta-D-glucosyltransferase (TREGLUDR2), EC 2.4.1.64
   phosphate + Trehalose <=> beta D-Glucose 1-phosphate + D-glucose  (cytoplasm)
   Genes: ERR2221163.contigs.RAST.CDS.208 and ERR2221163.contigs.RAST.CDS.208

6. beta-fructofuranosidase (FFSD), EC 3.2.1.26
   H2O + Sucrose 6-phosphate => D-Fructose + D-Glucose 6-phosphate  (cytoplasm)

7. maltose-6-phosphate hydrolase (MALT6PH), EC 3.2.1.122
   H2O + Maltose 6-phosphate => D-Glucose 6-phosphate + D-glucose  (cytoplasm)

8. maltose O-acetyltransferase (MALTATr), EC 2.3.1.79
   Acetyl-CoA + Maltose <=> Acetyl-maltose + CoA  (cytoplasm)
   Genes: ERR2221163.contigs.RAST.CDS.1732

9. trehalose-6-phosphate hydrolase (TRE6PH), EC 3.2.1.93
   H2O + alpha,alpha-Trehalose 6-phosphate => D-Glucose 6-phosphate + D-glucose  (cytoplasm)
   Genes: ERR2221163.contigs.RAST.CDS.1243